AGORA2 Helicobacter pylori B38: Biotin metabolism
Organism: Helicobacter pylori B38
8 reactions and 8 genes.
Reactions are grouped by the subsystem they have in other AGORA2 strains.

- L-alanine + H+ + Pimeloyl-CoA <-> 8-Amino-7-oxononanoate + CO2 + CoA in the cytoplasm. 8-amino-7-oxononanoate synthase (EC 2.3.1.47), no gene assigned. MetaNetX MNXR733.
- 8-Amino-7-oxononanoate + S-Adenosyl-L-methionine <-> S-Adenosyl-4-methylthio-2-oxobutanoate + 7,8-Diaminononanoate in the cytoplasm. adenosylmethionine-8-amino-7-oxononanoate transaminase (EC 2.6.1.62), encoded by 592205.3.965.peg. MetaNetX MNXR700.
- ATP + CO2 + 7,8-Diaminononanoate -> ADP + Dethiobiotin + 3 H+ + phosphate in the cytoplasm. dethiobiotin synthase (EC 6.3.3.3), encoded by 592205.3.28.peg. MetaNetX MNXR1455.
- S-Adenosyl-L-methionine + Dethiobiotin + Sulfur -> Biotin + 5-Deoxyadenosine + H+ + L-methionine in the cytoplasm. Biotin synthase (EC 2.8.1.6), encoded by 592205.3.1361.peg. MetaNetX MNXR81823.
- d-biotin d-sulfoxide + H+ + NADH -> Biotin + H2O + NAD+ in the cytoplasm. Biotin sulfoxide reductase (EC 1.-.-.-), encoded by HELPY_RS04900 or WP_000028299.1. MetaNetX MNXR26767.
- d-biotin d-sulfoxide + H+ + NADPH -> Biotin + H2O + NADP+ in the cytoplasm. Biotin sulfoxide reductase (EC 1.-.-.-), encoded by WP_000028299.1 or HELPY_RS04900. MetaNetX MNXR26768.
- Holocarboxylase (biotin covalent bound to Lys residue of apoC) + ATP + Bicarbonate -> ADP + Carboxybiotin-carboxyl-carrier protein + H+ + phosphate in the cytoplasm. biotin-carboxyl-carrier-protein:carbon-dioxide ligase (ADP-forming), encoded by unknown gene and HELPY_RS05080 and HELPY_RS05085 and unknown gene.
- S-Adenosyl-L-methionine + Malonyl-CoA -> S-Adenosyl-L-homocysteine + Malonyl-CoA methyl ester in the cytoplasm. Malonyl-CoA methyltransferase BioC (EC 2.1.1.197), encoded by 592205.3.1222_2.peg.

Genes: 592205.3.965.peg, HELPY_RS04900, WP_000028299.1, HELPY_RS05080, HELPY_RS05085, 592205.3.1361.peg, 592205.3.28.peg, 592205.3.1222_2.peg